Reactions with no subsystem in an organism or community that the file does not name (part 3 of 4)
Subsystem of allOutput (diCenzo-GC/S_meliloti_pSymA_swapping), a genome-scale metabolic model of an organism or community that the file does not name. It holds 452 reactions and 316 genes.

- H2O + Phosphatidylglycerophosphate dioctadec-11-enoyl => Phosphatidylglycerol dioctadec-11-enoyl + H+ + Phosphate in the cytosol. phosphatidylglycerol phosphate phosphatase (n-C18:1) (EC 3.1.3.27), encoded by Annotated_BL225C.CDS.10213.
- L-Serine + CDP-1,2-dioctadec-11-enoylglycerol => H+ + CMP + phosphatidylserine dioctadec-11-enoyl in the cytosol. Phosphatidylserine syntase (n-C18:1) (EC 2.7.8.8), encoded by Annotated_BL225C.CDS.7888 or (Annotated_BL225C.CDS.4598).
- 2 H+ + phosphatidylserine dioctadec-11-enoyl <=> phosphatidylethanolamine dioctadec-11-enoyl + CO2 in the cytosol. Phosphatidylserine decarboxylase (n-C18:1) (EC 4.1.1.65), encoded by Annotated_BL225C.CDS.7887.
- phosphatidylethanolamine dioctadec-11-enoyl + S-Adenosyl-L-methionine <=> S-Adenosyl-homocysteine + cpdMMPE in the cytosol. phosphatidylethanolamine methylation, encoded by Annotated_BL225C.CDS.10575.
- S-Adenosyl-L-methionine + cpdMMPE <=> S-Adenosyl-homocysteine + cpdDMPE in the cytosol. monomethylphosphatidylethanolamine methylation, encoded by Annotated_BL225C.CDS.10575.
- S-Adenosyl-L-methionine + cpdDMPE <=> Lecithin + S-Adenosyl-homocysteine in the cytosol. dimethylphosphatidylethanolamine methylation, encoded by Annotated_BL225C.CDS.10575.
- S-Adenosyl-L-methionine + trans-Aconitate <=> S-Adenosyl-homocysteine + (E)-3-(Methoxycarbonyl)pent-2-enedioate in the cytosol. S-adenosyl-L-methionine:(E)-prop-1-ene-1,2,3-tricarboxylate (EC 2.1.1.144), encoded by Annotated_BL225C.CDS.7724.
- S-Adenosyl-L-methionine + Cobalt-precorrin 2 <=> H+ + S-Adenosyl-homocysteine + Cobalt-precorrin 3 in the cytosol. S-adenosyl-L-methionine:cobalt-factor-II C20-methyltransferase (EC 2.1.1.151), encoded by Annotated_BL225C.CDS.9884.
- Octadecenoyl-ACP + Glycerol-3-phosphate => ACP + 1-octadec-11-enoyl-sn-glycerol 3-phosphate in the cytosol. glycerol-3-phosphate acyltransferase (C18:1) (EC 2.3.1.15), encoded by Annotated_BL225C.CDS.1000 and Annotated_BL225C.CDS.7988.
- H2O + 1-octadec-11-enoyl-sn-glycerol 3-phosphate <=> H+ + octadecenoate + Glycerol-3-phosphate in the cytosol. Lysophospholipase L1 (2-acylglycerophosphotidate, n-C18:1) (periplasm) (EC 3.1.1.5), encoded by Annotated_BL225C.CDS.9786 or Annotated_BL225C.CDS.9158.
- Glycerol-3-phosphate + Dodecanoyl-ACP => ACP + 1-dodecanoyl-sn-glycerol 3-phosphate in the cytosol. glycerol-3-phosphate acyltransferase (C12:0) (EC 2.3.1.15), encoded by Annotated_BL225C.CDS.1000 and Annotated_BL225C.CDS.7988.
- Dodecanoyl-ACP + 1-dodecanoyl-sn-glycerol 3-phosphate => ACP + 1,2-didodecanoyl-sn-glycerol 3-phosphate in the cytosol. 1-tetradecanoyl-sn-glycerol 3-phosphate O-acyltransferase (n-C12:0) (EC 2.3.1.51), encoded by Annotated_BL225C.CDS.7271 or Annotated_BL225C.CDS.7185.
- H2O + 1-dodecanoyl-sn-glycerol 3-phosphate <=> H+ + Glycerol-3-phosphate + ddca in the cytosol. Lysophospholipase L1 (2-acylglycerophosphotidate, n-C12:0) (periplasm) (EC 3.1.1.5), encoded by Annotated_BL225C.CDS.9786 or Annotated_BL225C.CDS.9158.
- Myristoyl-ACP + Glycerol-3-phosphate => ACP + 1-tetradecanoyl-sn-glycerol 3-phosphate in the cytosol. glycerol-3-phosphate acyltransferase (C14:0) (EC 2.3.1.15), encoded by Annotated_BL225C.CDS.1000 and Annotated_BL225C.CDS.7988.
- H2O + 1-tetradecanoyl-sn-glycerol 3-phosphate <=> H+ + Myristic acid + Glycerol-3-phosphate in the cytosol. Lysophospholipase L1 (2-acylglycerophosphotidate, n-C14:0) (periplasm) (EC 3.1.1.5), encoded by Annotated_BL225C.CDS.9786 or Annotated_BL225C.CDS.9158.
- Tetradecenoyl-ACP + Glycerol-3-phosphate => ACP + 1-tetradec-7-enoyl-sn-glycerol 3-phosphate in the cytosol. glycerol-3-phosphate acyltransferase (C14:1) (EC 2.3.1.15), encoded by Annotated_BL225C.CDS.1000 and Annotated_BL225C.CDS.7988.
- Tetradecenoyl-ACP + 1-tetradec-7-enoyl-sn-glycerol 3-phosphate => ACP + 1,2-ditetradec-7-enoyl-sn-glycerol 3-phosphate in the cytosol. 1-tetradec-7-enoyl-sn-glycerol 3-phosphate O-acyltransferase (n-C14:1) (EC 2.3.1.51), encoded by Annotated_BL225C.CDS.7271 or Annotated_BL225C.CDS.7185.
- ATP + 1,2-Diacyl-sn-glycerol ditetradec-7-enoyl <=> ADP + 1,2-ditetradec-7-enoyl-sn-glycerol 3-phosphate in the cytosol. diacylglycerol kinase (n-C14:1) (EC 2.7.1.107), encoded by Annotated_BL225C.CDS.8767.
- 1,2-ditetradec-7-enoyl-sn-glycerol 3-phosphate + CTP <=> PPi + CDP-1,2-ditetradec-7-enoylglycerol in the cytosol. CDP-diacylglycerol synthetase (n-C14:1) (EC 2.7.7.41), encoded by Annotated_BL225C.CDS.7272 or Annotated_BL225C.CDS.8272.
- Glycerol-3-phosphate + CDP-1,2-ditetradec-7-enoylglycerol <=> CMP + Phosphatidylglycerophosphate ditetradec-7-enoyl in the cytosol. Phosphatidylglycerol synthase (n-C14:1) (EC 2.7.8.5), encoded by Annotated_BL225C.CDS.7270 or Annotated_BL225C.CDS.7936.
- H2O + Phosphatidylglycerophosphate ditetradec-7-enoyl => H+ + Phosphate + Phosphatidylglycerol ditetradec-7-enoyl in the cytosol. phosphatidylglycerol phosphate phosphatase (n-C14:1) (EC 3.1.3.27), encoded by Annotated_BL225C.CDS.10213.
- L-Serine + CDP-1,2-ditetradec-7-enoylglycerol => H+ + CMP + phosphatidylserine ditetradec-7-enoyl in the cytosol. Phosphatidylserine syntase (n-C14:1) (EC 2.7.8.8), encoded by Annotated_BL225C.CDS.7888 or (Annotated_BL225C.CDS.4598).
- 2 H+ + phosphatidylserine ditetradec-7-enoyl <=> CO2 + phosphatidylethanolamine ditetradec-7-enoyl in the cytosol. Phosphatidylserine decarboxylase (n-C14:1) (EC 4.1.1.65), encoded by Annotated_BL225C.CDS.7887.
- H2O + 1-tetradec-7-enoyl-sn-glycerol 3-phosphate => tetradecenoate + H+ + Glycerol-3-phosphate in the cytosol. Lysophospholipase L1 (2-acylglycerophosphotidate, n-C14:1) (periplasm) (EC 3.1.1.5), encoded by Annotated_BL225C.CDS.9786 or Annotated_BL225C.CDS.9158.
- Palmitoyl-ACP + Glycerol-3-phosphate => ACP + 1-hexadecanoyl-sn-glycerol 3-phosphate in the cytosol. glycerol-3-phosphate acyltransferase (C16:0) (EC 2.3.1.15), encoded by Annotated_BL225C.CDS.1000 and Annotated_BL225C.CDS.7988.
- Palmitoyl-ACP + 1-hexadecanoyl-sn-glycerol 3-phosphate => ACP + 1,2-dihexadecanoyl-sn-glycerol 3-phosphate in the cytosol. 1-hexadecanoyl-sn-glycerol 3-phosphate O-acyltransferase (n-C16:0) (EC 2.3.1.51), encoded by Annotated_BL225C.CDS.7271 or Annotated_BL225C.CDS.7185.
- ATP + 1,2-Diacyl-sn-glycerol dihexadecanoyl <=> ADP + 1,2-dihexadecanoyl-sn-glycerol 3-phosphate in the cytosol. diacylglycerol kinase (n-C16:0) (EC 2.7.1.107), encoded by Annotated_BL225C.CDS.8767.
- 1,2-dihexadecanoyl-sn-glycerol 3-phosphate + CTP <=> PPi + CDP-1,2-dihexadecanoylglycerol in the cytosol. CDP-diacylglycerol synthetase (n-C16:0) (EC 2.7.7.41), encoded by Annotated_BL225C.CDS.7272 or Annotated_BL225C.CDS.8272.
- Glycerol-3-phosphate + CDP-1,2-dihexadecanoylglycerol <=> CMP + Phosphatidylglycerophosphate dihexadecanoyl in the cytosol. Phosphatidylglycerol synthase (n-C16:0) (EC 2.7.8.5), encoded by Annotated_BL225C.CDS.7270 or Annotated_BL225C.CDS.7936.
- H2O + Phosphatidylglycerophosphate dihexadecanoyl => H+ + Phosphate + Phosphatidylglycerol dihexadecanoyl in the cytosol. phosphatidylglycerol phosphate phosphatase (n-C16:0) (EC 3.1.3.27), encoded by Annotated_BL225C.CDS.10213.
- L-Serine + CDP-1,2-dihexadecanoylglycerol => H+ + CMP + phosphatidylserine dihexadecanoyl in the cytosol. Phosphatidylserine syntase (n-C16:0) (EC 2.7.8.8), encoded by Annotated_BL225C.CDS.7888 or (Annotated_BL225C.CDS.4598).
- 2 H+ + phosphatidylserine dihexadecanoyl <=> CO2 + phosphatidylethanolamine dihexadecanoyl in the cytosol. Phosphatidylserine decarboxylase (n-C16:0) (EC 4.1.1.65), encoded by Annotated_BL225C.CDS.7887.
- H2O + 1-hexadecanoyl-sn-glycerol 3-phosphate <=> H+ + Palmitate + Glycerol-3-phosphate in the cytosol. Lysophospholipase L1 (2-acylglycerophosphotidate, n-C16:0) (periplasm) (EC 3.1.1.5), encoded by Annotated_BL225C.CDS.9786 or Annotated_BL225C.CDS.9158.
- Glycerol-3-phosphate + Hexadecenoyl-ACP => ACP + 1-hexadec-9-enoyl-sn-glycerol 3-phosphate in the cytosol. glycerol-3-phosphate acyltransferase (C16:1) (EC 2.3.1.15), encoded by Annotated_BL225C.CDS.1000 and Annotated_BL225C.CDS.7988.
- 1-hexadec-9-enoyl-sn-glycerol 3-phosphate + Hexadecenoyl-ACP => ACP + 1,2-dihexadec-9-enoyl-sn-glycerol 3-phosphate in the cytosol. 1-hexadec-7-enoyl-sn-glycerol 3-phosphate O-acyltransferase (n-C16:1) (EC 2.3.1.51), encoded by Annotated_BL225C.CDS.7271 or Annotated_BL225C.CDS.7185.
- ATP + 1,2-Diacyl-sn-glycerol dihexadec-9-enoyl <=> ADP + 1,2-dihexadec-9-enoyl-sn-glycerol 3-phosphate in the cytosol. diacylglycerol kinase (n-C16:1) (EC 2.7.1.107), encoded by Annotated_BL225C.CDS.8767.
- 1,2-dihexadec-9-enoyl-sn-glycerol 3-phosphate + CTP <=> PPi + CDP-1,2-dihexadec-9-enoylglycerol in the cytosol. CDP-diacylglycerol synthetase (n-C16:1) (EC 2.7.7.41), encoded by Annotated_BL225C.CDS.7272 or Annotated_BL225C.CDS.8272.
- Glycerol-3-phosphate + CDP-1,2-dihexadec-9-enoylglycerol <=> CMP + Phosphatidylglycerophosphate dihexadec-9-enoyl in the cytosol. Phosphatidylglycerol synthase (n-C16:1) (EC 2.7.8.5), encoded by Annotated_BL225C.CDS.7270 or Annotated_BL225C.CDS.7936.
- H2O + Phosphatidylglycerophosphate dihexadec-9-enoyl => H+ + Phosphate + Phosphatidylglycerol dihexadec-9-enoyl in the cytosol. phosphatidylglycerol phosphate phosphatase (n-C16:1) (EC 3.1.3.27), encoded by Annotated_BL225C.CDS.10213.
- L-Serine + CDP-1,2-dihexadec-9-enoylglycerol => H+ + CMP + phosphatidylserine dihexadec-9-enoyl in the cytosol. Phosphatidylserine syntase (n-C16:1) (EC 2.7.8.8), encoded by Annotated_BL225C.CDS.7888 or (Annotated_BL225C.CDS.4598).
- 2 H+ + phosphatidylserine dihexadec-9-enoyl <=> CO2 + phosphatidylethanolamine dihexadec-9enoyl in the cytosol. Phosphatidylserine decarboxylase (n-C16:1) (EC 4.1.1.65), encoded by Annotated_BL225C.CDS.7887.
- H2O + 1-hexadec-9-enoyl-sn-glycerol 3-phosphate <=> H+ + Glycerol-3-phosphate + hexadecenoate in the cytosol. Lysophospholipase L1 (2-acylglycerophosphotidate, n-C16:1) (periplasm) (EC 3.1.1.5), encoded by Annotated_BL225C.CDS.9786 or Annotated_BL225C.CDS.9158.
- Octadecanoyl-ACP + Glycerol-3-phosphate => ACP + 1-octadecanoyl-sn-glycerol 3-phosphate in the cytosol. glycerol-3-phosphate acyltransferase (C18:0) (EC 2.3.1.15), encoded by Annotated_BL225C.CDS.1000 and Annotated_BL225C.CDS.7988.
- H2O + 1-octadecanoyl-sn-glycerol 3-phosphate <=> H+ + Glycerol-3-phosphate + ocdca in the cytosol. Lysophospholipase L1 (2-acylglycerophosphotidate, n-C18:0) (periplasm) (EC 3.1.1.5), encoded by Annotated_BL225C.CDS.9786 or Annotated_BL225C.CDS.9158.
- Glycerol-3-phosphate + Menaquinone 8 => Glycerone-phosphate + Menaquinol 8 in the cytosol. glycerol-3-phosphate dehydrogenase (menaquinone-8) (EC 1.1.99.5), encoded by Annotated_BL225C.CDS.9976.
- H2O + 2-dodecanoyl-sn-glycerol 3-phosphate <=> H+ + Glycerol-3-phosphate + ddca in the cytosol. Lysophospholipase L2 (2-acylglycerophosphotidate, n-C12:0) (EC 3.1.1.5), encoded by Annotated_BL225C.CDS.9786 or Annotated_BL225C.CDS.9158.
- H2O + 2-tetradecanoyl-sn-glycerol 3-phosphate <=> H+ + Myristic acid + Glycerol-3-phosphate in the cytosol. Lysophospholipase L2 (2-acylglycerophosphotidate, n-C14:0) (EC 3.1.1.5), encoded by Annotated_BL225C.CDS.9786 or Annotated_BL225C.CDS.9158.
- H2O + 2-hexadecanoyl-sn-glycerol 3-phosphate <=> H+ + Palmitate + Glycerol-3-phosphate in the cytosol. Lysophospholipase L2 (2-acylglycerophosphotidate, n-C16:0) (EC 3.1.1.5), encoded by Annotated_BL225C.CDS.9786 or Annotated_BL225C.CDS.9158.
- H2O + 2-hexadec-9-enoyl-sn-glycerol 3-phosphate <=> H+ + Glycerol-3-phosphate + hexadecenoate in the cytosol. Lysophospholipase L2 (2-acylglycerophosphotidate, n-C16:1) (EC 3.1.1.5), encoded by Annotated_BL225C.CDS.9786 or Annotated_BL225C.CDS.9158.
- H2O + 2-octadecanoyl-sn-glycerol 3-phosphate <=> H+ + Glycerol-3-phosphate + ocdca in the cytosol. Lysophospholipase L2 (2-acylglycerophosphotidate, n-C18:0) (EC 3.1.1.5), encoded by Annotated_BL225C.CDS.9786 or Annotated_BL225C.CDS.9158.
- H2O + 2-octadec-11-enoyl-sn-glycerol 3-phosphate <=> H+ + octadecenoate + Glycerol-3-phosphate in the cytosol. Lysophospholipase L2 (2-acylglycerophosphotidate, n-C18:1) (EC 3.1.1.5), encoded by Annotated_BL225C.CDS.9786 or Annotated_BL225C.CDS.9158.
- Glycerol-3-phosphate + CDP-1,2-ditetradecanoylglycerol <=> CMP + Phosphatidylglycerophosphate ditetradecanoyl in the cytosol. Phosphatidylglycerol synthase (n-C14:0) (EC 2.7.8.5), encoded by Annotated_BL225C.CDS.7270 or Annotated_BL225C.CDS.7936.
- H2O + Phosphatidylglycerophosphate ditetradecanoyl => H+ + Phosphate + Phosphatidylglycerol ditetradecanoyl in the cytosol. phosphatidylglycerol phosphate phosphatase (n-C14:0) (EC 3.1.3.27), encoded by Annotated_BL225C.CDS.10213.
- Glycerol-3-phosphate + Palmitoyl-CoA => CoA + 1-hexadecanoyl-sn-glycerol 3-phosphate in the cytosol. palmitoyl-glycerol-3-phosphate O-acyltransferase (EC 2.3.1.15), encoded by Annotated_BL225C.CDS.1000 and Annotated_BL225C.CDS.7988.
- Palmitoyl-CoA + 1-hexadecanoyl-sn-glycerol 3-phosphate => CoA + 1,2-dihexadecanoyl-sn-glycerol 3-phosphate in the cytosol. palmitoyl-1-acylglycerol-3-phosphate O-acyltransferase (EC 2.3.1.51), encoded by Annotated_BL225C.CDS.7271 or Annotated_BL225C.CDS.7185.
- Glycerol-3-phosphate + Myristoyl-CoA => CoA + 1-tetradecanoyl-sn-glycerol 3-phosphate in the cytosol. myristoyl-glycerol-3-phosphate O-acyltransferase (EC 2.3.1.15), encoded by Annotated_BL225C.CDS.1000 and Annotated_BL225C.CDS.7988.
- Myristoyl-CoA + 1-tetradecanoyl-sn-glycerol 3-phosphate => CoA + 1,2-ditetradecanoyl-sn-glycerol 3-phosphate in the cytosol. myristoyl-1-acylglycerol-3-phosphate O-acyltransferase (EC 2.3.1.51), encoded by Annotated_BL225C.CDS.7271 or Annotated_BL225C.CDS.7185.
- 1,2-ditetradecanoyl-sn-glycerol 3-phosphate + CTP <=> PPi + CDP-1,2-ditetradecanoylglycerol in the cytosol. CDP-diacylglycerol synthetase (n-C14:0) (EC 2.7.7.41), encoded by Annotated_BL225C.CDS.7272 or Annotated_BL225C.CDS.8272.
- L-Serine + CDP-1,2-ditetradecanoylglycerol => H+ + CMP + phosphatidylserine ditetradecanoyl in the cytosol. Phosphatidylserine syntase (n-C14:0) (EC 2.7.8.8), encoded by Annotated_BL225C.CDS.7888 or (Annotated_BL225C.CDS.4598).
- 2 H+ + phosphatidylserine ditetradecanoyl <=> CO2 + phosphatidylethanolamine ditetradecanoyl in the cytosol. Phosphatidylserine decarboxylase (n-C14:0) (EC 4.1.1.65), encoded by Annotated_BL225C.CDS.7887.
- Glycerol-3-phosphate + fa1coa => CoA + 1-isotetradecanoyl-sn-glycerol 3-phosphate in the cytosol. isotetradecanoyl-glycerol-3-phosphate O-acyltransferase (EC 2.3.1.15), encoded by Annotated_BL225C.CDS.1000 and Annotated_BL225C.CDS.7988.
- fa1coa + 1-isotetradecanoyl-sn-glycerol 3-phosphate => CoA + 1,2-diisotetradecanoyl-sn-glycerol 3-phosphate in the cytosol. isotetradecanoyl-1-acylglycerol-3-phosphate O-acyltransferase (EC 2.3.1.51), encoded by Annotated_BL225C.CDS.7271 or Annotated_BL225C.CDS.7185.
- ATP + 1,2-Diisotetradecanoyl-sn-glycerol <=> ADP + 1,2-diisotetradecanoyl-sn-glycerol 3-phosphate in the cytosol. isotetradecanoyl-Diacylglycerol kinase (EC 2.7.1.107), encoded by Annotated_BL225C.CDS.8767.
- 1,2-diisotetradecanoyl-sn-glycerol 3-phosphate + CTP <=> PPi + CDP-1,2-diisotetradecanoylglycerol in the cytosol. isotetradecanoyl-phosphatidate cytidylyltransferase (EC 2.7.7.41), encoded by Annotated_BL225C.CDS.7272 or Annotated_BL225C.CDS.8272.
- L-Serine + CDP-1,2-diisotetradecanoylglycerol => H+ + CMP + Diisotetradecanoylphosphatidylserine in the cytosol. isotetradecanoyl-CDPdiacylglycerol-serine O-phosphatidyltransferase (EC 2.7.8.8), encoded by Annotated_BL225C.CDS.7888 or (Annotated_BL225C.CDS.4598).
- 2 H+ + Diisotetradecanoylphosphatidylserine <=> CO2 + Diisotetradecanoylphosphatidylethanolamine in the cytosol. isotetradecanoyl-phosphatidylserine decarboxylase (EC 4.1.1.65), encoded by Annotated_BL225C.CDS.7887.
- Glycerol-3-phosphate + CDP-1,2-diisotetradecanoylglycerol <=> CMP + Diisotetradecanoylphosphatidylglycerophosphate in the cytosol. isotetradecanoyl-CDPdiacylglycerol:sn-glycerol-3-phosphate 3-phosphatidyltransferase (EC 2.7.8.5), encoded by Annotated_BL225C.CDS.7270 or Annotated_BL225C.CDS.7936.
- H2O + Diisotetradecanoylphosphatidylglycerophosphate => H+ + Phosphate + Diisotetradecanoylphosphatidylglycerol in the cytosol. isotetradecanoyl-Phosphatidylglycerophosphate phosphohydrolase (EC 3.1.3.27), encoded by Annotated_BL225C.CDS.10213.
- Glycerol-3-phosphate + fa3coa => CoA + 1-isopentadecanoyl-sn-glycerol 3-phosphate in the cytosol. isopentadecanoyl-glycerol-3-phosphate O-acyltransferase (EC 2.3.1.15), encoded by Annotated_BL225C.CDS.1000 and Annotated_BL225C.CDS.7988.
- fa3coa + 1-isopentadecanoyl-sn-glycerol 3-phosphate => CoA + 1,2-diisopentadecanoyl-sn-glycerol 3-phosphate in the cytosol. isopentadecanoyl-1-acylglycerol-3-phosphate O-acyltransferase (EC 2.3.1.51), encoded by Annotated_BL225C.CDS.7271 or Annotated_BL225C.CDS.7185.
- ATP + 1,2-Diisopentadecanoyl-sn-glycerol <=> ADP + 1,2-diisopentadecanoyl-sn-glycerol 3-phosphate in the cytosol. isopentadecanoyl-Diacylglycerol kinase (EC 2.7.1.107), encoded by Annotated_BL225C.CDS.8767.
- 1,2-diisopentadecanoyl-sn-glycerol 3-phosphate + CTP <=> PPi + CDP-1,2-diisopentadecanoylglycerol in the cytosol. isopentadecanoyl-phosphatidate cytidylyltransferase (EC 2.7.7.41), encoded by Annotated_BL225C.CDS.7272 or Annotated_BL225C.CDS.8272.
- L-Serine + CDP-1,2-diisopentadecanoylglycerol => H+ + CMP + Diisopentadecanoylphosphatidylserine in the cytosol. isopentadecanoyl-CDPdiacylglycerol-serine O-phosphatidyltransferase (EC 2.7.8.8), encoded by Annotated_BL225C.CDS.7888 or (Annotated_BL225C.CDS.4598).
- 2 H+ + Diisopentadecanoylphosphatidylserine <=> CO2 + Diisopentadecanoylphosphatidylethanolamine in the cytosol. isopentadecanoyl-phosphatidylserine decarboxylase (EC 4.1.1.65), encoded by Annotated_BL225C.CDS.7887.
- Glycerol-3-phosphate + CDP-1,2-diisopentadecanoylglycerol <=> CMP + Diisopentadecanoylphosphatidylglycerophosphate in the cytosol. isopentadecanoyl-CDPdiacylglycerol:sn-glycerol-3-phosphate 3-phosphatidyltransferase (EC 2.7.8.5), encoded by Annotated_BL225C.CDS.7270 or Annotated_BL225C.CDS.7936.
- H2O + Diisopentadecanoylphosphatidylglycerophosphate => H+ + Phosphate + Diisopentadecanoylphosphatidylglycerol in the cytosol. isopentadecanoyl-Phosphatidylglycerophosphate phosphohydrolase (EC 3.1.3.27), encoded by Annotated_BL225C.CDS.10213.
- Glycerol-3-phosphate + fa4coa => CoA + 1-anteisopentadecanoyl-sn-glycerol 3-phosphate in the cytosol. anteisopentadecanoyl-glycerol-3-phosphate O-acyltransferase (EC 2.3.1.15), encoded by Annotated_BL225C.CDS.1000 and Annotated_BL225C.CDS.7988.
- fa4coa + 1-anteisopentadecanoyl-sn-glycerol 3-phosphate => CoA + 1,2-dianteisopentadecanoyl-sn-glycerol 3-phosphate in the cytosol. anteisopentadecanoyl-1-acylglycerol-3-phosphate O-acyltransferase (EC 2.3.1.51), encoded by Annotated_BL225C.CDS.7271 or Annotated_BL225C.CDS.7185.
- ATP + 1,2-Dianteisopentadecanoyl-sn-glycerol <=> ADP + 1,2-dianteisopentadecanoyl-sn-glycerol 3-phosphate in the cytosol. anteisopentadecanoyl-Diacylglycerol kinase (EC 2.7.1.107), encoded by Annotated_BL225C.CDS.8767.
- 1,2-dianteisopentadecanoyl-sn-glycerol 3-phosphate + CTP <=> PPi + CDP-1,2-dianteisopentadecanoylglycerol in the cytosol. anteisopentadecanoyl-phosphatidate cytidylyltransferase (EC 2.7.7.41), encoded by Annotated_BL225C.CDS.7272 or Annotated_BL225C.CDS.8272.
- L-Serine + CDP-1,2-dianteisopentadecanoylglycerol => H+ + CMP + Dianteisopentadecanoylphosphatidylserine in the cytosol. anteisopentadecanoyl-CDPdiacylglycerol-serine O-phosphatidyltransferase (EC 2.7.8.8), encoded by Annotated_BL225C.CDS.7888 or (Annotated_BL225C.CDS.4598).
- 2 H+ + Dianteisopentadecanoylphosphatidylserine <=> CO2 + Dianteisopentadecanoylphosphatidylethanolamine in the cytosol. anteisopentadecanoyl-phosphatidylserine decarboxylase (EC 4.1.1.65), encoded by Annotated_BL225C.CDS.7887.
- Glycerol-3-phosphate + CDP-1,2-dianteisopentadecanoylglycerol <=> CMP + Dianteisopentadecanoylphosphatidylglycerophosphate in the cytosol. anteisopentadecanoyl-CDPdiacylglycerol:sn-glycerol-3-phosphate 3-phosphatidyltransferase (EC 2.7.8.5), encoded by Annotated_BL225C.CDS.7270 or Annotated_BL225C.CDS.7936.
- H2O + Dianteisopentadecanoylphosphatidylglycerophosphate => H+ + Phosphate + Dianteisopentadecanoylphosphatidylglycerol in the cytosol. anteisopentadecanoyl-Phosphatidylglycerophosphate phosphohydrolase (EC 3.1.3.27), encoded by Annotated_BL225C.CDS.10213.
- Glycerol-3-phosphate + fa6coa => CoA + 1-isohexadecanoyl-sn-glycerol 3-phosphate in the cytosol. isohexadecanoyl-glycerol-3-phosphate O-acyltransferase (EC 2.3.1.15), encoded by Annotated_BL225C.CDS.1000 and Annotated_BL225C.CDS.7988.
- fa6coa + 1-isohexadecanoyl-sn-glycerol 3-phosphate => CoA + 1,2-diisohexadecanoyl-sn-glycerol 3-phosphate in the cytosol. isohexadecanoyl-1-acylglycerol-3-phosphate O-acyltransferase (EC 2.3.1.51), encoded by Annotated_BL225C.CDS.7271 or Annotated_BL225C.CDS.7185.
- ATP + 1,2-Diisohexadecanoyl-sn-glycerol <=> ADP + 1,2-diisohexadecanoyl-sn-glycerol 3-phosphate in the cytosol. isohexadecanoyl-Diacylglycerol kinase (EC 2.7.1.107), encoded by Annotated_BL225C.CDS.8767.
- 1,2-diisohexadecanoyl-sn-glycerol 3-phosphate + CTP <=> PPi + CDP-1,2-diisohexadecanoylglycerol in the cytosol. isohexadecanoyl-phosphatidate cytidylyltransferase (EC 2.7.7.41), encoded by Annotated_BL225C.CDS.7272 or Annotated_BL225C.CDS.8272.
- L-Serine + CDP-1,2-diisohexadecanoylglycerol => H+ + CMP + Diisohexadecanoylphosphatidylserine in the cytosol. isohexadecanoyl-CDPdiacylglycerol-serine O-phosphatidyltransferase (EC 2.7.8.8), encoded by Annotated_BL225C.CDS.7888 or (Annotated_BL225C.CDS.4598).
- 2 H+ + Diisohexadecanoylphosphatidylserine <=> CO2 + Diisohexadecanoylphosphatidylethanolamine in the cytosol. isohexadecanoyl-phosphatidylserine decarboxylase (EC 4.1.1.65), encoded by Annotated_BL225C.CDS.7887.
- Glycerol-3-phosphate + CDP-1,2-diisohexadecanoylglycerol <=> CMP + Diisohexadecanoylphosphatidylglycerophosphate in the cytosol. isohexadecanoyl-CDPdiacylglycerol:sn-glycerol-3-phosphate 3-phosphatidyltransferase (EC 2.7.8.5), encoded by Annotated_BL225C.CDS.7270 or Annotated_BL225C.CDS.7936.
- H2O + Diisohexadecanoylphosphatidylglycerophosphate => H+ + Phosphate + Diisohexadecanoylphosphatidylglycerol in the cytosol. isohexadecanoyl-Phosphatidylglycerophosphate phosphohydrolase (EC 3.1.3.27), encoded by Annotated_BL225C.CDS.10213.
- H2O + L-2-Lysophosphatidylethanolamine <=> H+ + octadecenoate + Glycerophosphoethanolamine in the cytosol. Lysophospholipase L1 (2-acylglycerophosphoethanolamine, n-C18:1) (periplasm) (EC 3.1.1.5), encoded by Annotated_BL225C.CDS.9786 or Annotated_BL225C.CDS.9158.
- H2O + 1-Acyl-sn-glycero-3-phosphoethanolamine dodecanoyl <=> H+ + Glycerophosphoethanolamine + ddca in the cytosol. Lysophospholipase L1 (2-acylglycerophosphoethanolamine, n-C12:0) (periplasm) (EC 3.1.1.5), encoded by Annotated_BL225C.CDS.9786 or Annotated_BL225C.CDS.9158.
- H2O + 1-Acyl-sn-glycero-3-phosphoethanolamine tetradecanoyl <=> H+ + Myristic acid + Glycerophosphoethanolamine in the cytosol. Lysophospholipase L1 (2-acylglycerophosphoethanolamine, n-C14:0) (periplasm) (EC 3.1.1.5), encoded by Annotated_BL225C.CDS.9786 or Annotated_BL225C.CDS.9158.
- H2O + 1-Acyl-sn-glycero-3-phosphoethanolamine tetradec-7-enoyl <=> tetradecenoate + H+ + Glycerophosphoethanolamine in the cytosol. Lysophospholipase L1 (2-acylglycerophosphoethanolamine, n-C14:1) (periplasm) (EC 3.1.1.5), encoded by Annotated_BL225C.CDS.9786 or Annotated_BL225C.CDS.9158.
- H2O + 1-Acyl-sn-glycero-3-phosphoethanolamine hexadecanoyl <=> H+ + Palmitate + Glycerophosphoethanolamine in the cytosol. Lysophospholipase L1 (2-acylglycerophosphoethanolamine, n-C16:0) (periplasm) (EC 3.1.1.5), encoded by Annotated_BL225C.CDS.9786 or Annotated_BL225C.CDS.9158.
- H2O + 1-Acyl-sn-glycero-3-phosphoglycerol hexadecanoyl <=> H+ + Palmitate + Glycerophosphoglycerol in the cytosol. Lysophospholipase L1 (2-acylglycerophosphoglycerol, n-C16:0) (periplasm) (EC 3.1.1.5), encoded by Annotated_BL225C.CDS.9786 or Annotated_BL225C.CDS.9158.
- H2O + 2-Acyl-sn-glycero-3-phosphoethanolamine (n-C16:0) <=> H+ + Palmitate + Glycerophosphoethanolamine in the cytosol. Lysophospholipase L2 (2-acylglycerophosphoethanolamine, n-C16:0) (EC 3.1.1.5), encoded by Annotated_BL225C.CDS.9786 or Annotated_BL225C.CDS.9158.
- H2O + 2-Acyl-sn-glycero-3-phosphoglycerol hexadecanoyl <=> H+ + Palmitate + Glycerophosphoglycerol in the cytosol. Lysophospholipase L2 (2-acylglycerophosphoglycerol, n-C16:0) (EC 3.1.1.5), encoded by Annotated_BL225C.CDS.9786 or Annotated_BL225C.CDS.9158.
- H2O + Glycerophosphoglycerol => Glycerol + Glycerol-3-phosphate in the cytosol. Glycerophosphodiester phosphodiesterase (Glycerophosphoglycerol) (EC 3.1.4.46), encoded by Annotated_BL225C.CDS.7954 or Annotated_BL225C.CDS.8264 or Annotated_BL225C.CDS.9926 or Annotated_BL225C.CDS.7843.
- H2O + 1-Acyl-sn-glycero-3-phosphoglycerol dodecanoyl <=> H+ + Glycerophosphoglycerol + ddca in the cytosol. Lysophospholipase L1 (2-acylglycerophosphoglycerol, n-C12:0) (periplasm) (EC 3.1.1.5), encoded by Annotated_BL225C.CDS.9786 or Annotated_BL225C.CDS.9158.
- H2O + 2-Acyl-sn-glycero-3-phosphoethanolamine dodecanoyl <=> H+ + Glycerophosphoethanolamine + ddca in the cytosol. Lysophospholipase L2 (2-acylglycerophosphoethanolamine, n-C12:0) (EC 3.1.1.5), encoded by Annotated_BL225C.CDS.9786 or Annotated_BL225C.CDS.9158.
- H2O + 1-Acyl-sn-glycero-3-phosphoethanolamine hexadec-9-enoyl <=> H+ + Glycerophosphoethanolamine + hexadecenoate in the cytosol. Lysophospholipase L1 (2-acylglycerophosphoethanolamine, n-C16:1) (periplasm) (EC 3.1.1.5), encoded by Annotated_BL225C.CDS.9786 or Annotated_BL225C.CDS.9158.
- H2O + 2-Acyl-sn-glycero-3-phosphoethanolamine tetradecanoyl <=> H+ + Myristic acid + Glycerophosphoethanolamine in the cytosol. Lysophospholipase L2 (2-acylglycerophosphoethanolamine, n-C14:0) (EC 3.1.1.5), encoded by Annotated_BL225C.CDS.9786 or Annotated_BL225C.CDS.9158.
- H2O + 2-Acyl-sn-glycero-3-phosphoethanolamine hexadec-9-enoyl <=> H+ + Glycerophosphoethanolamine + hexadecenoate in the cytosol. Lysophospholipase L2 (2-acylglycerophosphoethanolamine, n-C16:1) (EC 3.1.1.5), encoded by Annotated_BL225C.CDS.9786 or Annotated_BL225C.CDS.9158.
- H2O + 2-Acyl-sn-glycero-3-phosphoethanolamine (n-C18:0) <=> H+ + Glycerophosphoethanolamine + ocdca in the cytosol. Lysophospholipase L2 (2-acylglycerophosphoethanolamine, n-C18:0) (EC 3.1.1.5), encoded by Annotated_BL225C.CDS.9786 or Annotated_BL225C.CDS.9158.
- H2O + 2-Acyl-sn-glycero-3-phosphoethanolamine octadec-11-enoyl <=> H+ + octadecenoate + Glycerophosphoethanolamine in the cytosol. Lysophospholipase L2 (2-acylglycerophosphoethanolamine, n-C18:1) (EC 3.1.1.5), encoded by Annotated_BL225C.CDS.9786 or Annotated_BL225C.CDS.9158.
- H2O + 1-Acyl-sn-glycero-3-phosphoglycerol octadec-11-enoyl <=> H+ + octadecenoate + Glycerophosphoglycerol in the cytosol. Lysophospholipase L1 (2-acylglycerophosphoglycerol, n-C18:1) (periplasm) (EC 3.1.1.5), encoded by Annotated_BL225C.CDS.9786 or Annotated_BL225C.CDS.9158.
- H2O + 1-Acyl-sn-glycero-3-phosphoglycerol tetradecanoyl <=> H+ + Myristic acid + Glycerophosphoglycerol in the cytosol. Lysophospholipase L1 (2-acylglycerophosphoglycerol, n-C14:0) (periplasm) (EC 3.1.1.5), encoded by Annotated_BL225C.CDS.9786 or Annotated_BL225C.CDS.9158.
- H2O + 1-Acyl-sn-glycero-3-phosphoglycerol tetradec-7-enoyl <=> tetradecenoate + H+ + Glycerophosphoglycerol in the cytosol. Lysophospholipase L1 (2-acylglycerophosphoglycerol, n-C14:1) (periplasm) (EC 3.1.1.5), encoded by Annotated_BL225C.CDS.9786 or Annotated_BL225C.CDS.9158.
- H2O + 1-Acyl-sn-glycero-3-phosphoglycerol hexadec-9-enoyl <=> H+ + Glycerophosphoglycerol + hexadecenoate in the cytosol. Lysophospholipase L1 (2-acylglycerophosphoglycerol, n-C16:1) (periplasm) (EC 3.1.1.5), encoded by Annotated_BL225C.CDS.9786 or Annotated_BL225C.CDS.9158.
- H2O + 1-Acyl-sn-glycero-3-phosphoglycerol octadecanoyl <=> H+ + Glycerophosphoglycerol + ocdca in the cytosol. Lysophospholipase L1 (2-acylglycerophosphoglycerol, n-C18:0) (periplasm) (EC 3.1.1.5), encoded by Annotated_BL225C.CDS.9786 or Annotated_BL225C.CDS.9158.
- H2O + 2-Acyl-sn-glycero-3-phosphoglycerol octadecanoyl <=> H+ + Glycerophosphoglycerol + ocdca in the cytosol. Lysophospholipase L2 (2-acylglycerophosphoglycerol, n-C18:0) (EC 3.1.1.5), encoded by Annotated_BL225C.CDS.9786 or Annotated_BL225C.CDS.9158.
- H2O + 2-Acyl-sn-glycero-3-phosphoglycerol dodecanoyl <=> H+ + Glycerophosphoglycerol + ddca in the cytosol. Lysophospholipase L2 (2-acylglycerophosphoglycerol, n-C12:0) (EC 3.1.1.5), encoded by Annotated_BL225C.CDS.9786 or Annotated_BL225C.CDS.9158.
- H2O + 2-Acyl-sn-glycero-3-phosphoglycerol tetradecanoyl <=> H+ + Myristic acid + Glycerophosphoglycerol in the cytosol. Lysophospholipase L2 (2-acylglycerophosphoglycerol, n-C14:0) (EC 3.1.1.5), encoded by Annotated_BL225C.CDS.9786 or Annotated_BL225C.CDS.9158.
- H2O + 2-Acyl-sn-glycero-3-phosphoglycerol hexadec-9-enoyl <=> H+ + Glycerophosphoglycerol + hexadecenoate in the cytosol. Lysophospholipase L2 (2-acylglycerophosphoglycerol, n-C16:1) (EC 3.1.1.5), encoded by Annotated_BL225C.CDS.9786 or Annotated_BL225C.CDS.9158.
- H2O + 2-Acyl-sn-glycero-3-phosphoglycerol octadec-11-enoyl <=> H+ + octadecenoate + Glycerophosphoglycerol in the cytosol. Lysophospholipase L2 (2-acylglycerophosphoglycerol, n-C18:1) (EC 3.1.1.5), encoded by Annotated_BL225C.CDS.9786 or Annotated_BL225C.CDS.9158.
- CoA + H+ + ATP + octadecenoate => PPi + AMP + Octadecenoyl-CoA in the cytosol. fatty-acid--CoA ligase (octadecenoate), encoded by Annotated_BL225C.CDS.7927 or Annotated_BL225C.CDS.7267 or Annotated_BL225C.CDS.7644 or Annotated_BL225C.CDS.8576.
- CoA + H+ + ATP + hexadecenoate => PPi + AMP + Hexadecenoyl-CoA in the cytosol. fatty-acid--CoA ligase (hexadecenoate), peroxisomal, encoded by Annotated_BL225C.CDS.7927 or Annotated_BL225C.CDS.7267 or Annotated_BL225C.CDS.7644 or Annotated_BL225C.CDS.8576.
- 1-octadecanoyl-sn-glycerol 3-phosphate + strcoa => CoA + 1,2-dioctadecanoyl-sn-glycerol 3-phosphate in the cytosol. stearoyl-1-acylglycerol-3-phosphate O-acyltransferase (EC 2.3.1.51), encoded by Annotated_BL225C.CDS.7271 or Annotated_BL225C.CDS.7185.